Path2Models BMID000000142583: Biosynthesis of ansamycins
Organism: Ruminococcus sp. SR1/5
1 reaction and 2 genes.
The model assigns no subsystems; reactions are grouped by the KEGG pathway of their KEGG reaction, so a group may be only a fragment of its pathway. Arrows are two-way because the pipeline did not curate directions.

1. sedoheptulose-7-phosphate:D-glyceraldehyde-3-phosphate glycolaldehydetransferase, EC 2.2.1.-, 2.2.1.1
   sedoheptulose 7-phosphate(2-) + 1-deoxy-1-imino-D-erythrose 4-phosphate <=> 3-amino-3-deoxy-D-fructose 6-phosphate + D-ribose 5-phosphate  (intracellular)
   Genes: CK1_17260 or CK1_17270
   KEGG R06590

Genes: CK1_17260, CK1_17270